Ubiquinone and other terpenoid-quinone biosynthesis in Staphylococcus aureus M1405
Subsystem of AGORA2 Staphylococcus aureus M1405, a genome-scale metabolic model of Staphylococcus aureus M1405, version 2.01. It holds 24 reactions and 12 genes.

1. Hydroxybenzoate octaprenyltransferase, EC 2.5.1.39
   4-hydroxybenzoate + all-trans-Octaprenyl diphosphate -> 3-Octaprenyl-4-hydroxybenzoate + Diphosphate  (cytosol)

2. Octaprenyl-hydroxybenzoate decarboxylase, EC 4.1.1.-
   3-Octaprenyl-4-hydroxybenzoate + H+ -> 2-Octaprenylphenol + CO2  (cytosol)

3. 2-Octaprenylphenol hydroxylase (anaerobic)
   2-Octaprenylphenol + 2 ATP + 3 H2O + NAD+ -> 2-Octaprenyl-6-hydroxyphenol + 2 ADP + 3 H+ + NADH + 2 phosphate  (cytosol)

4. 2-octaprenyl-6-hydroxyphenol methylase, EC 2.1.1.222, 2.1.1.64
   2-Octaprenyl-6-hydroxyphenol + S-Adenosyl-L-methionine -> 2-Octaprenyl-6-methoxyphenol + S-Adenosyl-L-homocysteine + H+  (cytosol)

5. 2-octaprenyl-6-methoxyphenol hydroxylase (anaerobic), EC 1.14.13.-
   2-Octaprenyl-6-methoxyphenol + 2 ATP + 3 H2O + NAD+ -> 2-Octaprenyl-6-methoxy-1,4-benzoquinol + 2 ADP + 3 H+ + NADH + 2 phosphate  (cytosol)

6. 2-Octaprenyl-6-methoxy-benzoquinol methylase, EC 2.1.1.201
   2-Octaprenyl-6-methoxy-1,4-benzoquinol + S-Adenosyl-L-methionine -> 2-Octaprenyl-3-methyl-6-methoxy- 1,4-benzoquinol + S-Adenosyl-L-homocysteine + H+  (cytosol)

7. 2-Octaprenyl-3-methyl-6-methoxy-1,4-benzoquinol hydroxylase (anaerobic), EC 1.14.13.-
   2-Octaprenyl-3-methyl-6-methoxy- 1,4-benzoquinol + 2 ATP + 3 H2O + NAD+ -> 2-Octaprenyl-3-methyl-5-hydroxy-6-methoxy-1,4-benzoquinol + 2 ADP + 3 H+ + NADH + 2 phosphate  (cytosol)

8. 3-Dimethylubiquinonol 3-methyltransferase, EC 2.1.1.64
   2-Octaprenyl-3-methyl-5-hydroxy-6-methoxy-1,4-benzoquinol + S-Adenosyl-L-methionine -> S-Adenosyl-L-homocysteine + H+ + Ubiquinol-8  (cytosol)

9. S-adenosylmethione,2-demthylmenaquinone methyltransferase (menaquinone 7)
   S-Adenosyl-L-homocysteine + Menaquinol 7 + NADP+ -> 2-Demethylmenaquinone 7 + S-Adenosyl-L-methionine + NADPH  (cytosol)

10. 1,4-dihydroxy-2-naphthoate polyprenyltransferase, EC 2.5.1.74
   2-Demethylmenaquinone 7 + CO2 + NADH + Diphosphate -> 1,4-Dihydroxy-2-naphthoate + all-trans-Heptaprenyl diphosphate + NAD+  (cytosol)

11. 1,4-dihydroxy-2-naphthoate octaprenyltransferase
   1,4-Dihydroxy-2-naphthoate + all-trans-Octaprenyl diphosphate -> 2-Demethylmenaquinone 8 + CO2 + H+ + Diphosphate  (cytosol)
   Genes: 1169276.3.911.peg

12. S-adenosylmethione:2-demthylmenaquinone methyltransferase (menaquinone 8)
   2-Demethylmenaquinone 8 + S-Adenosyl-L-methionine <-> S-Adenosyl-L-homocysteine + H+ + Menaquinone 8  (cytosol)
   Genes: 1169276.3.212.peg or 1169276.3.1344.peg

13. 1,4-dihydroxy-2-naphthoate octaprenyltransferase, EC 2.5.1.74
   1,4-Dihydroxy-2-naphthoate + H+ + all-trans-Octaprenyl diphosphate -> 2-Demethylmenaquinol 8 + CO2 + Diphosphate  (cytosol)

14. S-adenosylmethione:2-demthylmenaquinole methyltransferase (menaquinone 8), EC 2.1.1.163
   2-Demethylmenaquinol 8 + S-Adenosyl-L-methionine -> S-Adenosyl-L-homocysteine + H+ + Menaquinol 8  (cytosol)

15. 2 succinyl 6 hydroxy 2 4 cyclohexadiene 1 carboxylate synthase, EC 4.2.99.20, 2.2.1.9
   2-Oxoglutarate + H+ + Isochorismate <-> 2-Succinyl-6-hydroxy-2,4-cyclohexadiene-1-carboxylate + CO2 + Pyruvate  (cytosol)

16. O-succinylbenzoate-CoA synthase, EC 4.2.1.-
   2-Succinyl-6-hydroxy-2,4-cyclohexadiene-1-carboxylate -> H2O + o-Succinylbenzoate  (cytosol)
   Genes: 1169276.3.1668.peg

17. o-succinylbenzoate-CoA ligase, EC 6.2.1.26
   ATP + CoA + o-Succinylbenzoate -> AMP + Diphosphate + O-Succinylbenzoyl-CoA  (cytosol)
   Genes: 1169276.3.1669.peg

18. 1,4-dihydroxy-2-naphthoyl-CoA synthase
   H+ + O-Succinylbenzoyl-CoA -> 1,4-Dihydroxy-2-naphthoyl-CoA + H2O  (cytosol)
   Genes: WWQ_RS08775

19. 1,4-dihydroxy-2-naphthoyl-CoA hydrolase
   1,4-Dihydroxy-2-naphthoyl-CoA + H2O -> CoA + 1,4-Dihydroxy-2-naphthoate + H+  (cytosol)
   Genes: 1169276.3.816.peg

20. naphthoate synthase, EC 4.1.3.36
   O-Succinylbenzoyl-CoA -> CoA + 1,4-Dihydroxy-2-naphthoate  (cytosol)
   Genes: 1169276.3.915.peg

21. 4-hydroxybenzoate:pyruvate ligase, reversible
   4-hydroxybenzoate + Pyruvate <-> chorismate  (cytosol)

22. isochorismate synthase, EC 5.4.99.6
   chorismate <-> Isochorismate  (cytosol)
   Genes: 1169276.3.912.peg

23. 2-succinyl-5-enolpyruvyl-6-hydroxy-3-cyclohexene-1-carboxylic-acid synthase, EC 2.2.1.9
   2-Oxoglutarate + H+ + Isochorismate -> 2-Succinyl-5-enolpyruvyl-6-hydroxy-3-cyclohexene-1-carboxylate + CO2  (cytosol)
   Genes: 1169276.3.913.peg

24. 2-succinyl-6-hydroxy-2,4-cyclohexadiene-1-carboxylate synthase, EC 4.2.99.20
   2-Succinyl-5-enolpyruvyl-6-hydroxy-3-cyclohexene-1-carboxylate -> 2-Succinyl-6-hydroxy-2,4-cyclohexadiene-1-carboxylate + Pyruvate  (cytosol)
   Genes: 1169276.3.914.peg or 1169276.3.1207.peg